ubiquinol-9 biosynthesis (prokaryotic) in an organism or community that the file does not name
Subsystem of ec042 (PaulineGHG/aucomana), a genome-scale metabolic model of an organism or community that the file does not name. It holds 4 reactions and 4 genes.

- S-adenosyl-L-methionine + 3-demethylubiquinol-9 => H+ + ubiquinol-9 + S-adenosyl-L-homocysteine in the cytosol. 3-demethylubiquinone-9 3-methyltransferase, encoded by EC042_2472.
- all-trans-nonaprenyl diphosphate + 4-Hydroxybenzoate => 4-hydroxy-3-nonaprenylbenzoate + diphosphate in the cytosol. solanesyl-diphosphate:4-hydroxybenzoate nonaprenyltransferase, encoded by EC042_4409.
- 4-hydroxy-3-nonaprenylbenzoate + H+ => 2-nonaprenylphenol + CO2 in the cytosol. Phenylacrylic acid decarboxylase, encoded by EC042_4221.
- 2-nonaprenylphenol + dioxygen + NADPH + H+ => 3-(all-trans-nonaprenyl)benzene-1,2-diol + H2O + NADP+ in the cytosol. RXN-9239, encoded by EC042_4215.

Genes: EC042_2472, EC042_4409, EC042_4221, EC042_4215